L-arabinose degradation I in an organism or community that the file does not name
Subsystem of UTI89 (PaulineGHG/aucomana), a genome-scale metabolic model of an organism or community that the file does not name. It holds 3 reactions and 5 genes.

reaction | equation | compartment | EC | gene rule | PMID
ARABISOM-RXN: L-arabinose isomerase | L-Arabinose <=> L-ribulose | cytosol | - | UTI89_C0067 | -
RXN0-5116: L-ribulokinase | L-ribulose + ATP => H+ + L-ribulose 5-phosphate + ADP | cytosol | - | UTI89_C0068 | -
RIBULPEPIM-RXN: L-ribulose-5-phosphate 4-epimerase | L-ribulose 5-phosphate <=> D-xylulose 5-phosphate | cytosol | - | (UTI89_C4798) or (UTI89_C4127) or (UTI89_C0066) | -